One subsystem of 28037.212 (emmamglass/ProbioticsAndWomensHealth), a genome-scale metabolic model of Streptococcus mitis: 3 reactions and 2 genes.
The model file names no subsystems; reactions are grouped by the subsystem or pathway that their identifiers have in BiGG, VMH, KEGG or MetaCyc, so a group may be only a fragment of its pathway.
The model names genes by KEGG entries, such as sjj:SPJ_0097. These are probably homologs, not this organism's own genes.

reaction | equation | compartment | EC | gene rule | PMID
4-Methylcatechol:oxygen 2,3-oxidoreductase(decyclizing) | 4-Methylcatechol + O2 -> 2-Hydroxy-5-methyl-cis,cis-muconic semialdehyde + H+ | cytosol | 1.13.11.2 | sjj:SPJ_0097 | -
3-Methylcatechol:oxygen 2,3-oxidoreductase(decyclizing) | 3-Methylcatechol + O2 -> 2-Hydroxy-6-oxo-hept-2,4-dienoate + H+ | cytosol | 1.13.11.2 | sjj:SPJ_0097 | -
2-Hydroxy-5-Methyl-Cis,Cis-Muconate 2-Oxo-5-Methyl-Cis-Muconate Isomerase | 2-Hydroxy-5-methyl-cis,cis-muconate <-> 2-Oxo-5-methyl-cis-muconate | cytosol | 5.3.2.- | spn:SP_1017 | -

Subsystem: Xylene degradation